1316411.3 (emmamglass/Bacterial_Pathogens_GENRE_Database): Histidine metabolism
Organism: Streptococcus sp. HSISS2
3 reactions and 3 genes.
The model file names no subsystems; reactions are grouped by the subsystem or pathway that their identifiers have in BiGG, VMH, KEGG or MetaCyc, so a group may be only a fragment of its pathway.
Gene identifiers with a prefix, such as stj:SALIVA_0837, appear to be sequence matches in KEGG and can belong to other species.

reaction | equation | compartment | EC | gene rule | PMID
rxn30698_c: HISTIDPHOS-RXN | L-histidinol-phosphate + H2O -> L-Histidinol + Phosphate | cytosol | 3.1.3.15 | stj:SALIVA_0837 | -
rxn19898_c: Phosphoribosyl-Atp Pyrophosphatase | Phosphoribosyl-ATP + H2O -> PPi + 2 H+ + Phosphoribosyl-AMP | cytosol | 3.6.1.31 | stf:Ssal_01315 | -
rxn30697_c: 1-(5-phospho-D-ribosyl)-AMP 1,6-hydrolase | Phosphoribosyl-AMP + H2O <-> phosphoribosylformiminoaicar-phosphate | cytosol | 3.5.4.19 | strs:SSAL8618_04505 | -